Pathway: Biosynthesis of various siderophores - Acinetobacter sp. TTH0-4
KEGG pathway att00975
Organism: Acinetobacter sp. TTH0-4 (Prokaryotes > Bacteria > other Gammaproteobacteria > Acinetobacter)
The steps and any description are KEGG's general ones. This genome's genes are matched to them by orthology.
Only part of this genome's gene assignments is listed here.
Class: Metabolism > Biosynthesis of other secondary metabolites

[Reactions]
* Links L-Aspartate 4-semialdehyde and L-2,4-Diaminobutanoate. L-Glutamate + L-Aspartate 4-semialdehyde <=> 2-Oxoglutarate + L-2,4-Diaminobutanoate (R06977, EC 2.6.1.76). Catalysed by diaminobutyrate-2-oxoglutarate transaminase: AMQ28_02805.
* Links L-2,4-Diaminobutanoate and 1,3-Diaminopropane. L-2,4-Diaminobutanoate <=> 1,3-Diaminopropane + CO2 (R07650, EC 4.1.1.86). Catalysed by L-2,4-diaminobutyrate decarboxylase: AMQ28_02800.
